D-Glutamine and D-glutamate metabolism in Gardnerella vaginalis
Subsystem of 2702.521 (emmamglass/bacterialvaginosis_interactions), a genome-scale metabolic model of Gardnerella vaginalis. It holds 3 reactions and 5 genes.
The model file names no subsystems; reactions are grouped by the subsystem or pathway that their identifiers have in BiGG, VMH, KEGG or MetaCyc, so a group may be only a fragment of its pathway.
The model names genes by KEGG entries, such as ndk:I601_2734. These are probably homologs, not this organism's own genes.

reaction | equation | compartment | EC | gene rule | PMID
rxn02286_c: UDP-N-acetylmuramate:L-alanine ligase (ADP-forming) | L-Alanine + ATP + UDP-MurNAc => UDP-N-acetylmuramoyl-L-alanine + ADP + Phosphate + H+ | cytosol | 6.3.2.8 | ndk:I601_2734 or gvg:HMPREF0421_20475 | -
rxn02008_c: UDP-N-acetylmuramoyl-L-alanine:D-glutamate ligase(ADP-forming) | D-Glutamate + UDP-N-acetylmuramoyl-L-alanine + ATP => UDP-N-acetylmuramoyl-L-alanyl-D-glutamate + ADP + Phosphate + H+ | cytosol | 6.3.2.9 | jli:EXU32_08840 or gvg:HMPREF0421_20472 | -
rxn00193_c: Glutamate Racemase | L-Glutamate <=> D-Glutamate | cytosol | 5.1.1.3 | gvg:HMPREF0421_20490 | -